Nitrogen metabolism in Bacillus cereus HuB1 1
Subsystem of AGORA2 Bacillus cereus HuB1 1, a genome-scale metabolic model of Bacillus cereus HuB1 1, version 2.01. It holds 6 reactions and 5 genes.

- Cyanate + H2O -> Carbamate in the cytosol. carbamate hydro-lyase (EC 4.2.1.104), encoded by IGE_RS03320 or WP_025118105.1.
- Carbamate + 2 H+ <-> CO2 + Ammonium in the cytosol. carbamate hydro-lyase (EC 4.2.1.104), encoded by IGE_RS03320 or WP_025118105.1.
- Cyanate + H+ + Bicarbonate <-> Carbamate + CO2 in the cytosol. Cyanate C-N-lyase, encoded by IGE_RS03320 or WP_025118105.1.
- H2O + NAD+ + Ammonium <-> 2 H+ + Hydroxylamine + NADH in the cytosol. NADH:hydroxylamine oxidoreductase, encoded by IGE_RS11515 or WP_002094103.1.
- NADH + 2 Nitric oxide + 2 O2 -> H+ + NAD+ + 2 Nitrate in the cytosol. nitric oxide dioxygenase (EC 1.14.12.17), encoded by 1053207.3.4225_87.peg.
- NADPH + 2 Nitric oxide + 2 O2 -> H+ + NADP+ + 2 Nitrate in the cytosol. nitric oxide dioxygenase (EC 1.14.12.17), encoded by 1053207.3.4225_87.peg.